Glutamate metabolism in Succiniclasticum ruminis DSM 9236
Subsystem of AGORA2 Succiniclasticum ruminis DSM 9236, a genome-scale metabolic model of Succiniclasticum ruminis DSM 9236, version 2.01. It holds 7 reactions and 9 genes.

reaction | equation | compartment | EC | gene rule | PMID
D-alanine transaminase | 2-Oxoglutarate + D-alanine <-> D-Glutamate + Pyruvate | cytosol | 2.6.1.21 | BM159_RS04995 | -
glutamate racemase | D-Glutamate <-> L-glutamate | cytosol | 5.1.1.3 | BM159_RS05485 | -
Glutamine Synthetase | ATP + L-glutamate + Ammonium -> ADP + L-glutamine + H+ + phosphate | cytosol | 6.3.1.2 | BM159_RS00615 or BM159_RS05975 | -
glutaminase | L-glutamine + H2O -> L-glutamate + Ammonium | cytosol | 1.4.1.13, 1.4.7.1, 3.5.1.2, 3.5.1.38, 4.3.3.6, 6.3.4.2, 6.3.5.2, 6.3.5.4, 6.3.5.5 | BM159_RS02290 | -
glutamate dehydrogenase (NAD) | L-glutamate + H2O + NAD+ -> 2-Oxoglutarate + H+ + NADH + Ammonium | cytosol | 1.4.1.4 | BM159_RS06655 | -
glutamate dehydrogenase (NADP) | L-glutamate + H2O + NADP+ <-> 2-Oxoglutarate + H+ + NADPH + Ammonium | cytosol | 1.4.1.4 | BM159_RS06655 | -
L-Glutamate:NADP+ oxidoreductase (transaminating) | 2 L-glutamate + NADP+ <-> 2-Oxoglutarate + L-glutamine + H+ + NADPH | cytosol | 1.4.1.13 | (BM159_RS04215 or BM159_RS05815) and BM159_RS02995 | -